Pyrimidine metabolism in Liquorilactobacillus ghanensis DSM 18630
Subsystem of Lactobacillus ghanensis DSM 18630 (Tjmoutinho/Lactobacillus), a genome-scale metabolic model of Liquorilactobacillus ghanensis DSM 18630. It holds 44 reactions and 37 genes.
The model file names no subsystems; reactions are grouped by the subsystem or pathway that their identifiers have in BiGG, VMH, KEGG or MetaCyc, so a group may be only a fragment of its pathway.

1. ATP:CMP phosphotransferase (rxn00364_c), EC 2.7.4.14, 2.7.4.25
   ATP + CMP + H+ ⇌ ADP + CDP  (cytosol)
   Genes: 1423750_._3_._peg_._1642

2. 2'-Deoxycytidine diphosphate:oxidized-thioredoxin 2'-oxidoreductase (rxn06076_c), EC 1.17.4.1
   CDP + trdrd → H2O + dCDP + trdox  (cytosol)
   Genes: 1423750_._3_._peg_._1025 and 1423750_._3_._peg_._779 and 1423750_._3_._peg_._780

3. ATP:dCDP phosphotransferase (rxn01673_c), EC 2.7.4.6
   ATP + dCDP ⇌ ADP + dCTP  (cytosol)
   Genes: 1423750_._3_._peg_._1799

4. ATP:dCMP phosphotransferase (rxn01219_c), EC 2.7.4.14, 2.7.4.25
   ATP + H+ + dCMP ⇌ ADP + dCDP  (cytosol)
   Genes: 1423750_._3_._peg_._1642

5. NADPH:oxidized-thioredoxin oxidoreductase (rxn05289_c), EC 1.6.4.5, 1.8.1.9
   NADPH + H+ + trdox ⇌ NADP + trdrd  (cytosol)
   Genes: 1423750_._3_._peg_._252 or 1423750_._3_._peg_._729

6. 2'-Deoxyuridine 5'-triphosphate:oxydized-thioredoxin 2'-oxidoreductase (rxn05235_c), EC 1.17.4.2
   CTP + trdrd → H2O + dCTP + trdox  (cytosol)
   Genes: 1423750_._3_._peg_._694

7. 2'-Deoxyuridine 5'-triphosphate:oxydized-thioredoxin 2'-oxidoreductase (rxn05236_c), EC 1.17.4.2
   UTP + trdrd → H2O + dUTP + trdox  (cytosol)
   Genes: 1423750_._3_._peg_._694

8. ATP:dUDP phosphotransferase (rxn01678_c), EC 2.7.4.6
   ATP + dUDP ⇌ ADP + dUTP  (cytosol)
   Genes: 1423750_._3_._peg_._1799

9. dUTP nucleotidohydrolase (rxn01519_c), EC 3.6.1.19, 3.6.1.23
   H2O + dUTP → PPi + 2 H+ + dUMP  (cytosol)
   Genes: 1423750_._3_._peg_._797 or (1423750_._3_._peg_._1516 or 1423750_._3_._peg_._1806)

10. ATP:deoxyuridine 5'-phosphotransferase (rxn01518_c), EC 2.7.1.21
   ATP + Deoxyuridine ⇌ ADP + H+ + dUMP  (cytosol)
   Genes: 1423750_._3_._peg_._2210

11. ATP:dUMP phosphotransferase (rxn01517_c), EC 2.7.4.4, 2.7.4.9
   ATP + H+ + dUMP ⇌ ADP + dUDP  (cytosol)
   Genes: 1423750_._3_._peg_._67

12. 5,10-Methylenetetrahydrofolate:dUMP C-methyltransferase (rxn01520_c), EC 2.1.1.45
   5-10-Methylenetetrahydrofolate + dUMP → dTMP + Dihydrofolate  (cytosol)
   Genes: 1423750_._3_._peg_._1629

13. ATP:thymidine 5'-phosphotransferase (rxn01143_c), EC 2.7.1.21
   ATP + Thymidine ⇌ ADP + H+ + dTMP  (cytosol)
   Genes: 1423750_._3_._peg_._2210

14. ATP:dTMP phosphotransferase (rxn01513_c), EC 2.7.4.12, 2.7.4.13, 2.7.4.9
   ATP + H+ + dTMP ⇌ ADP + dTDP  (cytosol)
   Genes: 1423750_._3_._peg_._771

15. ATP:dTDP phosphotransferase (rxn01512_c), EC 2.7.4.6
   ATP + dTDP ⇌ ADP + TTP  (cytosol)
   Genes: 1423750_._3_._peg_._1799

16. 2'-Deoxyuridine 5'-diphosphate:oxidized-thioredoxin 2'-oxidoreductase (rxn06075_c), EC 1.17.4.1
   UDP + trdrd → H2O + dUDP + trdox  (cytosol)
   Genes: 1423750_._3_._peg_._1025 and 1423750_._3_._peg_._779 and 1423750_._3_._peg_._780

17. ATP:CDP phosphotransferase (rxn00409_c), EC 2.7.4.6
   ATP + CDP ⇌ ADP + CTP  (cytosol)
   Genes: 1423750_._3_._peg_._1799

18. UTP:ammonia ligase(ADP-forming) (rxn00410_c), EC 6.3.4.2
   ATP + NH3 + UTP ⇌ ADP + Phosphate + CTP + 2 H+  (cytosol)
   Genes: 1423750_._3_._peg_._1868 or 1423750_._3_._peg_._1850

19. Cytosine aminohydrolase (rxn00717_c), EC 3.5.4.1
   H2O + H+ + Cytosine → NH3 + Uracil  (cytosol)
   Genes: 1423750_._3_._peg_._1734

20. 5,6-Dihydrouracil:NAD+ oxidoreductase (rxn00719_c), EC 1.3.1.1
   NAD + Hydrouracil ⇌ NADH + H+ + Uracil  (cytosol)
   Genes: 1423750_._3_._peg_._678

21. uracil hydro-lyase (adding D-ribose 5-phosphate;pseudouridine-5'-phosphate-forming) (rxn00776_c), EC 3.2.-.-, 4.2.1.70
   Uracil + ribose-5-phosphate → H2O + Pseudouridine 5'-phosphate  (cytosol)
   Genes: (1423750_._3_._peg_._1240 or 1423750_._3_._peg_._2086) and 1423750_._3_._peg_._1647

22. UMP:diphosphate phospho-alpha-D-ribosyltransferase (rxn00711_c), EC 2.4.2.9
   Uracil + PRPP → PPi + H+ + UMP  (cytosol)
   Genes: 1423750_._3_._peg_._2087 and 1423750_._3_._peg_._2206

23. GTP:uridine 5'-phosphotransferase (rxn00713_c), EC 2.7.1.48
   GTP + Uridine ⇌ GDP + H+ + UMP  (cytosol)
   Genes: 1423750_._3_._peg_._166

24. ATP:UMP phosphotransferase (rxn00119_c), EC 2.7.4.14, 2.7.4.22, 2.7.4.4
   ATP + H+ + UMP ⇌ ADP + UDP  (cytosol)
   Genes: 1423750_._3_._peg_._1970 or 1423750_._3_._peg_._67

25. ATP:uridine 5'-phosphotransferase (rxn00709_c), EC 2.7.1.48
   ATP + Uridine ⇌ ADP + H+ + UMP  (cytosol)
   Genes: 1423750_._3_._peg_._166

26. ITP:uridine 5'-phosphotransferase (rxn00715_c), EC 2.7.1.48
   ITP + Uridine ⇌ H+ + IDP + UMP  (cytosol)
   Genes: 1423750_._3_._peg_._166

27. ITP:cytidine 5'-phosphotransferase (rxn00707_c), EC 2.7.1.48
   ITP + Cytidine ⇌ CMP + H+ + IDP  (cytosol)
   Genes: 1423750_._3_._peg_._1642

28. dCMP aminohydrolase (rxn01217_c), EC 3.5.4.12
   H2O + H+ + dCMP → NH3 + dUMP  (cytosol)
   Genes: 1423750_._3_._peg_._143

29. Orotidine-5'-phosphate:diphosphate phospho-alpha-D-ribosyl-transferase (rxn01362_c), EC 2.4.2.10
   PRPP + Orotate → PPi + H+ + Orotidylic acid  (cytosol)
   Genes: 1423750_._3_._peg_._2096 or 1423750_._3_._peg_._2401

30. orotidine-5'-phosphate carboxy-lyase (UMP-forming) (rxn00710_c), EC 4.1.1.23
   H+ + Orotidylic acid → CO2 + UMP  (cytosol)
   Genes: 1423750_._3_._peg_._2095

31. (S)-Dihydroorotate amidohydrolase (rxn01465_c), EC 3.5.2.3
   H2O + S-Dihydroorotate ⇌ H+ + N-Carbamoyl-L-aspartate  (cytosol)
   Genes: 1423750_._3_._peg_._2090 or 1423750_._3_._peg_._437

32. GTP:cytidine 5'-phosphotransferase (rxn00369_c), EC 2.7.1.-, 2.7.1.48
   GTP + Cytidine ⇌ GDP + CMP + H+  (cytosol)
   Genes: 1423750_._3_._peg_._166

33. 2',3'-Cyclic CMP 3'-nucleotidohydrolase (rxn02762_c), EC 3.1.4.16
   H2O + 2',3'-Cyclic CMP → H+ + 3'-CMP  (cytosol)
   Genes: 1423750_._3_._peg_._2439

34. 2',3'-Cyclic UMP 3'-nucleotidohydrolase (rxn02522_c), EC 3.1.4.16
   H2O + 2',3'-Cyclic UMP → H+ + 3'-UMP  (cytosol)
   Genes: 1423750_._3_._peg_._2439

35. 5-Methylcytosine aminohydrolase (rxn01025_c), EC 3.5.4.1
   H2O + H+ + 5-Methylcytosine → NH3 + Thymine  (cytosol)
   Genes: 1423750_._3_._peg_._1734

36. 5,6-Dihydrothymine:NAD+ oxidoreductase (rxn01027_c), EC 1.3.1.1
   NAD + Dihydrothymine ⇌ NADH + H+ + Thymine  (cytosol)
   Genes: 1423750_._3_._peg_._678

37. hydrogen-carbonate:L-glutamine amido-ligase (ADP-forming, carbamate-phosphorylating) (rxn00414_c), EC 6.3.5.5
   H2O + 2 ATP + L-Glutamine + H2CO3 → 2 ADP + Phosphate + L-Glutamate + 2 H+ + Carbamoylphosphate  (cytosol)
   Genes: 1423750_._3_._peg_._2091 and 1423750_._3_._peg_._2092

38. Carbamoyl-phosphate:L-aspartate carbamoyltransferase (rxn01018_c), EC 2.1.3.2
   L-Aspartate + Carbamoylphosphate → Phosphate + H+ + N-Carbamoyl-L-aspartate  (cytosol)
   Genes: 1423750_._3_._peg_._2089

39. ATP:cytidine 5'-phosphotransferase (rxn00365_c), EC 2.7.1.-, 2.7.1.213, 2.7.1.48
   ATP + Cytidine ⇌ ADP + CMP + H+  (cytosol)
   Genes: 1423750_._3_._peg_._166

40. Deoxycytidine aminohydrolase (rxn01800_c), EC 3.5.4.14, 3.5.4.5
   H2O + H+ + Deoxycytidine → NH3 + Deoxyuridine  (cytosol)
   Genes: 1423750_._3_._peg_._191

41. Cytidine aminohydrolase (rxn01368_c), EC 3.5.4.5
   H2O + H+ + Cytidine → NH3 + Uridine  (cytosol)
   Genes: 1423750_._3_._peg_._191

42. ATP:UDP phosphotransferase (rxn00117_c), EC 2.7.4.6
   ATP + UDP ⇌ ADP + UTP  (cytosol)
   Genes: 1423750_._3_._peg_._1799

43. UTP:L-glutamine amido-ligase (ADP-forming) (rxn00412_c), EC 6.3.4.2
   H2O + ATP + L-Glutamine + UTP → ADP + Phosphate + L-Glutamate + CTP + 2 H+  (cytosol)
   Genes: 1423750_._3_._peg_._1868 or 1423750_._3_._peg_._1850

44. UTP:cytidine 5'-phosphotransferase (rxn00368_c), EC 2.7.1.48
   UTP + Cytidine ⇌ UDP + CMP + H+  (cytosol)
   Genes: 1423750_._3_._peg_._166